One subsystem of Path2Models BMID000000140625, a genome-scale metabolic model of Mycoplasma pneumoniae (strain ATCC 29342 / M129): 21 reactions and 9 genes.
The model assigns no subsystems; reactions are grouped by the KEGG pathway of their KEGG reaction, so a group may be only a fragment of its pathway. Arrows are two-way because the pipeline did not curate directions.

1. 5,10-Methylenetetrahydrofolate:dUMP C-methyltransferase, EC 2.1.1.45
   (6R)-5,10-methylenetetrahydrofolate + dUMP <-> dTMP + dihydrofolate(2-)  (intracellular)
   Genes: MPN320 or MetaCyc_GJ6Z_337_MONOMER

2. 5,6,7,8-tetrahydrofolate:NAD+ oxidoreductase, EC 1.5.1.3
   H(+) + NADH(2-) + dihydrofolate(2-) <-> (6S)-5,6,7,8-tetrahydrofolate + NAD(+)  (intracellular)
   Genes: MPN321

3. dihydrofolate:NAD+ oxidoreductase, EC 1.5.1.3
   H(+) + NADH(2-) + folate <-> dihydrofolate(2-) + NAD(+)  (intracellular)
   Genes: MPN321

4. 5,6,7,8-tetrahydrofolate:NADP+ oxidoreductase, EC 1.5.1.3
   H(+) + dihydrofolate(2-) + NADPH <-> NADP(+) + (6S)-5,6,7,8-tetrahydrofolate  (intracellular)
   Genes: MPN321 or MetaCyc_GJ6Z_338_MONOMER

5. dihydrofolate:NADP+ oxidoreductase, EC 1.5.1.3
   H(+) + NADPH + folate <-> dihydrofolate(2-) + NADP(+)  (intracellular)
   Genes: MPN321

6. 5,10-methylenetetrahydrofolate:NADP+ oxidoreductase, EC 1.5.1.5
   (6R)-5,10-methylenetetrahydrofolate + NADP(+) <-> (6R)-5,10-methenyltetrahydrofolate + NADPH  (intracellular)
   Genes: MPN017 or MetaCyc_GJ6Z_17_MONOMER

7. 5,10-Methenyltetrahydrofolate 5-hydrolase (decyclizing), EC 3.5.4.9, 6.3.4.3
   H2O + (6R)-5,10-methenyltetrahydrofolate <-> H(+) + 10-formyltetrahydrofolate(2-)  (intracellular)
   Genes: MPN017 or MetaCyc_GJ6Z_17_MONOMER

8. 10-Formyltetrahydrofolate:L-methionyl-tRNA N-formyltransferase, EC 2.1.2.9
   (6S)-5,6,7,8-tetrahydrofolate + N-formylmethionyl-tRNA(fMet) <-> 10-formyltetrahydrofolate(2-) + Met-tRNA(Met)  (intracellular)
   Genes: MPN543

9. 10-Formyltetrahydrofolate amidohydrolase, EC 3.5.1.10
   H2O + 10-formyltetrahydrofolate(2-) <-> H(+) + formate + (6S)-5,6,7,8-tetrahydrofolate  (intracellular)

10. Formate:tetrahydrofolate ligase (ADP-forming), EC 3.5.4.9, 6.3.4.3
   ATP + formate + (6S)-5,6,7,8-tetrahydrofolate <-> 10-formyltetrahydrofolate(2-) + ADP + phosphate  (intracellular)

11. 10-Formyltetrahydrofolate:5'-phosphoribosylglycinamide formyltransferase, EC 2.1.2.2
   H(+) + N(2)-formyl-N(1)-(5-phospho-D-ribosyl)glycinamide(2-) + (6S)-5,6,7,8-tetrahydrofolate <-> 10-formyltetrahydrofolate(2-) + N(1)-(5-phospho-D-ribosyl)glycinamide(1-)  (intracellular)

12. 5,10-Methylenetetrahydrofolate:glycine hydroxymethyltransferase, EC 2.1.2.1
   (6R)-5,10-methylenetetrahydrofolate + H2O + glycine <-> L-serine + (6S)-5,6,7,8-tetrahydrofolate  (intracellular)
   Genes: MPN576 or MetaCyc_GJ6Z_622_MONOMER

13. 5,6,7,8-tetrahydrofolate:NAD+ oxidoreductase, EC 1.5.1.3
   2 H(+) + 2 NADH(2-) + folate <-> (6S)-5,6,7,8-tetrahydrofolate + 2 NAD(+)  (intracellular)
   Genes: MPN321

14. 5,10-methylenetetrahydrofolate:NAD+ oxidoreductase, EC 1.5.1.15, 1.5.1.5
   (6R)-5,10-methylenetetrahydrofolate + NAD(+) <-> NADH(2-) + (6R)-5,10-methenyltetrahydrofolate  (intracellular)
   Genes: MPN017 or MetaCyc_GJ6Z_17_MONOMER

15. 5-methyltetrahydrofolate:NAD+ oxidoreductase, EC 1.5.1.20
   H(+) + NADH(2-) + (6R)-5,10-methylenetetrahydrofolate <-> 5-methyltetrahydrofolate(2-) + NAD(+)  (intracellular)

16. Trimethylsulfonium:tetrahydrofolate N-methyltransferase, EC 2.1.1.19
   H(+) + 5-methyltetrahydrofolate(2-) + dimethyl sulfide <-> trimethylsulfonium + (6S)-5,6,7,8-tetrahydrofolate  (intracellular)

17. 5,6,7,8-tetrahydrofolate:NADP+ oxidoreductase, EC 1.5.1.3
   2 H(+) + 2 NADPH + folate <-> 2 NADP(+) + (6S)-5,6,7,8-tetrahydrofolate  (intracellular)
   Genes: MPN321

18. 5,10-Methylenetetrahydrofolate:D-alanine 2-hydroxymethyltransferase, EC 2.1.2.7
   D-alanine zwitterion + (6R)-5,10-methylenetetrahydrofolate + H2O <-> 2-methylserine zwitterion + (6S)-5,6,7,8-tetrahydrofolate  (intracellular)
   Genes: MPN576

19. S-aminomethyldihydrolipoylprotein:(6S)-tetrahydrofolate aminomethyltransferase (ammonia-forming), EC 2.1.2.10
   NH4(+) + dihydrolipoylprotein + (6R)-5,10-methylenetetrahydrofolate <-> (6S)-5,6,7,8-tetrahydrofolate + S(8)-aminomethyldihydrolipoylprotein  (intracellular)
   Genes: MPN576

20. 5-Methyltetrahydrofolate:L-homocysteine S-methyltransferase, EC 2.1.1.13, 2.1.1.14
   L-methionine zwitterion + (6S)-5,6,7,8-tetrahydrofolate <-> homocysteine zwitterion + 5-methyltetrahydrofolate(2-)  (intracellular)

21. 5-methyltetrahydrofolate:ferredoxin oxidoreductase, EC 1.5.7.1
   2 H(+) + 2 reduced ferredoxin + (6R)-5,10-methylenetetrahydrofolate <-> 2 oxidized ferredoxin + 5-methyltetrahydrofolate(2-)  (intracellular)

Genes: MPN320, MetaCyc_GJ6Z_337_MONOMER, MPN576, MetaCyc_GJ6Z_622_MONOMER, MPN321, MetaCyc_GJ6Z_338_MONOMER, MPN017, MetaCyc_GJ6Z_17_MONOMER, MPN543

Subsystem: One carbon pool by folate